1496.5996.PATRIC.KEGGprot.bhi (csbl/cdifficile_diet_interactions): Aminobenzoate degradation
Organism: an organism or community that the file does not name
4 reactions and 8 genes.
The model file names no subsystems; reactions are grouped by the subsystem or pathway that their identifiers have in BiGG, VMH, KEGG or MetaCyc, so a group may be only a fragment of its pathway.
Identifiers like din:Selin_2041 are KEGG genes, often of other species, which seem to stand in for this genome's matching genes.

reaction | equation | compartment | EC | gene rule | PMID
rxn00921_c: 4-Hydroxybenzoate Carboxy-Lyase (Phenol-Forming) | 4-Hydroxybenzoate + H+ => Phenol + CO2 | cytosol | 4.1.1.61 | din:Selin_2041 | -
rxn03870_c: Nitrile aminohydrolase | Cyanobenzene + 2 H2O <=> NH3 + Benzoate | cytosol | 3.5.5.1 | lrs:PX52LOC_04805 or cdf:CD630_28420 | -
rxn03869_c: Acylamide aminohydrolase | Benzamide + H2O => NH3 + Benzoate | cytosol | 3.5.1.4 | lagg:B0E33_10030 or vei:Veis_0353 or fbt:D770_25305 | -
rxn07623_c: 3-hydroxy-5-oxohexanoyl-CoA:acetate CoA-transferase | 3-Hydroxy-5-oxohexanoate + Acetyl-CoA <=> 3-Hydroxy-5-oxohexanoyl-CoA + Acetate | cytosol | 2.8.3.-, 2.8.3.8 | cdf:CD630_26780 or cdc:CD196_2518 | -